Burkholderia.gladioli_15_model (LanCong07/maize): NO3 transport
Organism: Burkholderia gladioli
1 reaction.
The model file names no subsystems; reactions are grouped by the subsystem or pathway that their identifiers have in BiGG, VMH, KEGG or MetaCyc, so a group may be only a fragment of its pathway.

Boundary reactions, extracellular space, both ways: Nitrate.